output_orthofinder_from_LF82 (PaulineGHG/aucomana), a genome-scale metabolic model of an organism or community that the file does not name: subsystems with one or two reactions (part 3 of 5)

trehalose degradation V
1. glucokinase
   D-glucopyranose + ATP → D-glucopyranose 6-phosphate + ADP + H+  (cytosol)
   Genes: ECIAI1_2454
2. Phosphoglucomutase
   α-D-glucopyranose 1-phosphate ⇌ D-glucopyranose 6-phosphate  (cytosol)
   Genes: ECIAI1_0667

trehalose degradation II (cytosolic)
1. glucokinase
   D-glucopyranose + ATP → D-glucopyranose 6-phosphate + ADP + H+  (cytosol)
   Genes: ECIAI1_2454
2. Periplasmic trehalase
   α,α-trehalose + H2O → β-D-glucopyranose + α-D-glucopyranose  (cytosol)
   Genes: (ECIAI1_1216) or (ECIAI1_3669)

GDP-glucose biosynthesis
1. glucokinase
   D-glucopyranose + ATP → D-glucopyranose 6-phosphate + ADP + H+  (cytosol)
   Genes: ECIAI1_2454
2. Phosphoglucomutase
   α-D-glucopyranose 1-phosphate ⇌ D-glucopyranose 6-phosphate  (cytosol)
   Genes: ECIAI1_0667

D-gluconate degradation
1. Thermosensitive gluconokinase
   ATP + D-gluconate → H+ + D-gluconate 6-phosphate + ADP  (cytosol)
   Genes: ECIAI1_3582

L-idonate degradation
1. Thermosensitive gluconokinase
   ATP + D-gluconate → H+ + D-gluconate 6-phosphate + ADP  (cytosol)
   Genes: ECIAI1_3582

sorbitol biosynthesis II
1. Thermosensitive gluconokinase
   ATP + D-gluconate → H+ + D-gluconate 6-phosphate + ADP  (cytosol)
   Genes: ECIAI1_3582

chitin degradation I (archaea)
1. glucosamine-6-phosphate deaminase
   α-D-glucosamine 6-phosphate + H2O ⇌ β-D-fructofuranose 6-phosphate + ammonium  (cytosol)
   Genes: ECIAI1_0656

N-acetylglucosamine degradation I
1. glucosamine-6-phosphate deaminase
   α-D-glucosamine 6-phosphate + H2O ⇌ β-D-fructofuranose 6-phosphate + ammonium  (cytosol)
   Genes: ECIAI1_0656
2. N-acetylglucosamine-6-phosphate deacetylase
   N-acetyl-D-glucosamine 6-phosphate + H2O → D-glucosamine 6-phosphate + acetate  (cytosol)
   Genes: ECIAI1_0655

L-glutamine degradation II
1. glutamate synthase [NadPH]
   H+ + L-glutamine + 2-oxoglutarate + NADPH → 2 L-glutamate + NADP+  (cytosol)
   Genes: (ECIAI1_3361) or (ECIAI1_3360)

L-asparagine biosynthesis III (tRNA-dependent)
1. CTP synthase
   L-glutamine + H2O → L-glutamate + ammonium  (cytosol)
   Genes: (ECIAI1_3360) or (ECIAI1_2095) or (ECIAI1_2093) or (ECIAI1_2888) or (ECIAI1_3361) or (ECIAI1_2559) or (ECIAI1_1536) or (ECIAI1_0488) or (ECIAI1_0033) or (ECIAI1_0651) or (ECIAI1_0034)

L-glutamine degradation I
1. CTP synthase
   L-glutamine + H2O → L-glutamate + ammonium  (cytosol)
   Genes: (ECIAI1_3360) or (ECIAI1_2095) or (ECIAI1_2093) or (ECIAI1_2888) or (ECIAI1_3361) or (ECIAI1_2559) or (ECIAI1_1536) or (ECIAI1_0488) or (ECIAI1_0033) or (ECIAI1_0651) or (ECIAI1_0034)

glutaminyl-tRNAgln biosynthesis via transamidation
1. CTP synthase
   L-glutamine + H2O → L-glutamate + ammonium  (cytosol)
   Genes: (ECIAI1_3360) or (ECIAI1_2095) or (ECIAI1_2093) or (ECIAI1_2888) or (ECIAI1_3361) or (ECIAI1_2559) or (ECIAI1_1536) or (ECIAI1_0488) or (ECIAI1_0033) or (ECIAI1_0651) or (ECIAI1_0034)

L-glutamate biosynthesis I
1. CTP synthase
   L-glutamine + H2O → L-glutamate + ammonium  (cytosol)
   Genes: (ECIAI1_3360) or (ECIAI1_2095) or (ECIAI1_2093) or (ECIAI1_2888) or (ECIAI1_3361) or (ECIAI1_2559) or (ECIAI1_1536) or (ECIAI1_0488) or (ECIAI1_0033) or (ECIAI1_0651) or (ECIAI1_0034)
2. glutamate synthase [NadPH]
   NADP+ + L-glutamate + H2O ⇌ H+ + ammonium + 2-oxoglutarate + NADPH  (cytosol)
   Genes: (ECIAI1_3361) or (ECIAI1_3360) or (ECIAI1_1822)

L-glutamine biosynthesis I
1. glutamine synthetase
   ammonium + L-glutamate + ATP → H+ + L-glutamine + ADP + phosphate  (cytosol)
   Genes: ECIAI1_4069

ammonia assimilation cycle I
1. glutamine synthetase
   ammonium + L-glutamate + ATP → H+ + L-glutamine + ADP + phosphate  (cytosol)
   Genes: ECIAI1_4069

ammonia assimilation cycle II
1. glutamine synthetase
   ammonium + L-glutamate + ATP → H+ + L-glutamine + ADP + phosphate  (cytosol)
   Genes: ECIAI1_4069

glutathione-peroxide redox reactions
1. glutathione reductase
   glutathione disulfide + NADPH + H+ → 2 glutathione + NADP+  (cytosol)
   Genes: ECIAI1_3645

glutathione biosynthesis
1. glutamate--cysteine ligase
   L-glutamate + ATP + L-cysteine → γ-L-glutamyl-L-cysteine + ADP + phosphate + H+  (cytosol)
   Genes: ECIAI1_2783
2. glutathione synthetase
   ATP + glycine + γ-L-glutamyl-L-cysteine → glutathione + ADP + phosphate + H+  (cytosol)
   Genes: ECIAI1_3080

homoglutathione biosynthesis
1. glutamate--cysteine ligase
   L-glutamate + ATP + L-cysteine → γ-L-glutamyl-L-cysteine + ADP + phosphate + H+  (cytosol)
   Genes: ECIAI1_2783

ergothioneine biosynthesis I (bacteria)
1. glutamate--cysteine ligase
   L-glutamate + ATP + L-cysteine → γ-L-glutamyl-L-cysteine + ADP + phosphate + H+  (cytosol)
   Genes: ECIAI1_2783

GABA shunt
1. glutamate decarboxylase alpha
   H+ + L-glutamate → CO2 + 4-aminobutanoate  (cytosol)
   Genes: (ECIAI1_1503) or (ECIAI1_3667)

L-glutamate degradation IX (via 4-aminobutanoate)
1. glutamate decarboxylase alpha
   H+ + L-glutamate → CO2 + 4-aminobutanoate  (cytosol)
   Genes: (ECIAI1_1503) or (ECIAI1_3667)

L-glutamate biosynthesis III
1. glutamate synthase [NadPH]
   NADP+ + L-glutamate + H2O ⇌ H+ + ammonium + 2-oxoglutarate + NADPH  (cytosol)
   Genes: (ECIAI1_3361) or (ECIAI1_3360) or (ECIAI1_1822)

L-Ndelta-acetylornithine biosynthesis
1. glutamate 5-kinase
   L-glutamate + ATP → γ-L-glutamyl 5-phosphate + ADP  (cytosol)
   Genes: ECIAI1_0281
2. Gamma-glutamyl phosphate reductase
   γ-L-glutamyl 5-phosphate + NADPH + H+ → NADP+ + L-glutamate-5-semialdehyde + phosphate  (cytosol)
   Genes: ECIAI1_0282

L-ornithine biosynthesis II
1. glutamate 5-kinase
   L-glutamate + ATP → γ-L-glutamyl 5-phosphate + ADP  (cytosol)
   Genes: ECIAI1_0281
2. Gamma-glutamyl phosphate reductase
   γ-L-glutamyl 5-phosphate + NADPH + H+ → NADP+ + L-glutamate-5-semialdehyde + phosphate  (cytosol)
   Genes: ECIAI1_0282

glycerol degradation II
1. glycerol dehydrogenase
   glycerol + NAD+ ⇌ H+ + dihydroxyacetone + NADH  (cytosol)
   Genes: (ECIAI1_4154) or (ECIAI1_4154)

glycerol degradation I
1. glycerol kinase
   glycerol + ATP ⇌ H+ + sn-glycerol 3-phosphate + ADP  (cytosol)
   Genes: ECIAI1_4131
2. aerobic glycerol-3-phosphate dehydrogenase
   an electron-transfer quinone + sn-glycerol 3-phosphate → an electron-transfer quinol + glycerone phosphate  (cytosol)
   Genes: ECIAI1_3569

ethylene glycol degradation
1. Lactaldehyde reductase
   ethylene glycol + NAD+ ⇌ glycolaldehyde + NADH + H+  (cytosol)
   Genes: ECIAI1_2909

glycolate and glyoxylate degradation II
1. glycolate oxidase
   an oxidized unknown electron carrier + glycolate → a reduced unknown two electron carrier + glyoxylate  (cytosol)
   Genes: (ECIAI1_3121) or (ECIAI1_3119) or (ECIAI1_3120)
2. Malate synthase A
   glyoxylate + acetyl-CoA + H2O → H+ + (S)-malate + CoA  (cytosol)
   Genes: (ECIAI1_3117) or (ECIAI1_4234)

glycolate and glyoxylate degradation III
1. glycolate oxidase
   an oxidized unknown electron carrier + glycolate → a reduced unknown two electron carrier + glyoxylate  (cytosol)
   Genes: (ECIAI1_3121) or (ECIAI1_3119) or (ECIAI1_3120)

glycerophosphodiester degradation
1. glycerophosphoryl diester phosphodiesterase
   a glycerophosphodiester + H2O → an alcohol + sn-glycerol 3-phosphate + H+  (cytosol)
   Genes: (ECIAI1_2317) or (ECIAI1_3593)
2. aerobic glycerol-3-phosphate dehydrogenase
   an electron-transfer quinone + sn-glycerol 3-phosphate → an electron-transfer quinol + glycerone phosphate  (cytosol)
   Genes: ECIAI1_3569

glycine biosynthesis I
1. Serine hydroxymethyltransferase
   L-serine + a tetrahydrofolate ⇌ a 5,10-methylenetetrahydrofolate + glycine + H2O  (cytosol)
   Genes: ECIAI1_2604

glycine betaine degradation I
1. Serine hydroxymethyltransferase
   L-serine + a tetrahydrofolate ⇌ a 5,10-methylenetetrahydrofolate + glycine + H2O  (cytosol)
   Genes: ECIAI1_2604
2. L-serine dehydratase 1
   L-serine → H2O + 2-aminoprop-2-enoate  (cytosol)
   Genes: (ECIAI1_1883) or (ECIAI1_2907) or (ECIAI1_3261)

folate polyglutamylation
1. Serine hydroxymethyltransferase
   L-serine + a tetrahydrofolate ⇌ a 5,10-methylenetetrahydrofolate + glycine + H2O  (cytosol)
   Genes: ECIAI1_2604

glycine betaine degradation II (mammalian)
1. Serine hydroxymethyltransferase
   L-serine + a tetrahydrofolate ⇌ a 5,10-methylenetetrahydrofolate + glycine + H2O  (cytosol)
   Genes: ECIAI1_2604

methylglyoxal degradation I
1. Lactoylglutathione lyase
   (R)-S-lactoylglutathione ⇌ glutathione + methylglyoxal  (cytosol)
   Genes: ECIAI1_1703
2. hydroxyacylglutathione hydrolase
   (R)-S-lactoylglutathione + H2O → H+ + glutathione + (R)-lactate  (cytosol)
   Genes: ECIAI1_0220

PWY-5386-1
1. Lactoylglutathione lyase
   (R)-S-lactoylglutathione ⇌ glutathione + methylglyoxal  (cytosol)
   Genes: ECIAI1_1703
2. hydroxyacylglutathione hydrolase
   (R)-S-lactoylglutathione + H2O → H+ + glutathione + (R)-lactate  (cytosol)
   Genes: ECIAI1_0220

6-hydroxymethyl-dihydropterin diphosphate biosynthesis I
1. GTP cyclohydrolase I
   GTP + H2O → H+ + formate + 7,8-dihydroneopterin 3'-triphosphate  (cytosol)
   Genes: ECIAI1_2231
2. Dihydroneopterin aldolase
   D-erythro-7,8-dihydroneopterin → 6-(hydroxymethyl)-7,8-dihydropterin + glycolaldehyde  (cytosol)
   Genes: ECIAI1_3206

6-hydroxymethyl-dihydropterin diphosphate biosynthesis IV (Plasmodium)
1. GTP cyclohydrolase I
   GTP + H2O → H+ + formate + 7,8-dihydroneopterin 3'-triphosphate  (cytosol)
   Genes: ECIAI1_2231

preQ0 biosynthesis
1. GTP cyclohydrolase I
   GTP + H2O → H+ + formate + 7,8-dihydroneopterin 3'-triphosphate  (cytosol)
   Genes: ECIAI1_2231

6-hydroxymethyl-dihydropterin diphosphate biosynthesis III (Chlamydia)
1. GTP cyclohydrolase-2
   3 H2O + GTP → 2 H+ + diphosphate + 2,5-diamino-6-(5-phospho-D-ribosylamino)pyrimidin-4(3H)-one + formate  (cytosol)
   Genes: ECIAI1_1300
2. Dihydroneopterin aldolase
   D-erythro-7,8-dihydroneopterin → 6-(hydroxymethyl)-7,8-dihydropterin + glycolaldehyde  (cytosol)
   Genes: ECIAI1_3206

toxoflavin biosynthesis
1. GTP cyclohydrolase-2
   3 H2O + GTP → 2 H+ + diphosphate + 2,5-diamino-6-(5-phospho-D-ribosylamino)pyrimidin-4(3H)-one + formate  (cytosol)
   Genes: ECIAI1_1300

guanine and guanosine salvage III
1. Inosine-guanosine kinase
   guanosine + ATP → H+ + GMP + ADP  (cytosol)
   Genes: ECIAI1_0480

guanine and guanosine salvage II
1. hypoxanthine phosphoribosyltransferase
   guanine + 5-phospho-α-D-ribose 1-diphosphate → GMP + diphosphate  (cytosol)
   Genes: (ECIAI1_0123) or (ECIAI1_0277)

guanine and guanosine salvage
1. Purine nucleoside phosphorylase deoD-type
   guanosine + phosphate ⇌ guanine + α-D-ribose-1-phosphate  (cytosol)
   Genes: ECIAI1_4607
2. hypoxanthine phosphoribosyltransferase
   guanine + 5-phospho-α-D-ribose 1-diphosphate → GMP + diphosphate  (cytosol)
   Genes: (ECIAI1_0123) or (ECIAI1_0277)

6-hydroxymethyl-dihydropterin diphosphate biosynthesis II (Methanocaldococcus)
1. Dihydroneopterin aldolase
   D-erythro-7,8-dihydroneopterin → 6-(hydroxymethyl)-7,8-dihydropterin + glycolaldehyde  (cytosol)
   Genes: ECIAI1_3206

tetrahydromethanopterin biosynthesis
1. Dihydroneopterin aldolase
   D-erythro-7,8-dihydroneopterin → 6-(hydroxymethyl)-7,8-dihydropterin + glycolaldehyde  (cytosol)
   Genes: ECIAI1_3206

heme a biosynthesis
1. heme o biosynthesis
   protoheme + (2E,6E)-farnesyl diphosphate + H2O → ferroheme o + diphosphate  (cytosol)
   Genes: ECIAI1_0431

3,8-divinyl-chlorophyllide a biosynthesis II (anaerobic)
1. Uroporphyrinogen decarboxylase
   uroporphyrinogen-III + 4 H+ → coproporphyrinogen III + 4 CO2  (cytosol)
   Genes: ECIAI1_4212
2. oxygen independent coproporphyrinogen III oxidase
   2 S-adenosyl-L-methionine + coproporphyrinogen III → protoporphyrinogen IX + 2 CO2 + 2 L-methionine + 2 5'-deoxyadenosine  (cytosol)
   Genes: ECIAI1_4066

acyl carrier protein activation
1. 4'-phosphopantetheinyl transferase acpT
   all apo-acyl carrier proteins + CoA → adenosine 3',5'-bisphosphate + all holo-acyl carrier proteins + H+  (cytosol)
   Genes: (ECIAI1_3622) or (ECIAI1_2674)

S-adenosyl-L-methionine cycle II
1. Methionine synthase
   5-methyltetrahydropteroyl tri-L-glutamate + L-homocysteine → tetrahydropteroyl tri-L-glutamate + L-methionine  (cytosol)
   Genes: ECIAI1_4241
2. S-adenosylmethionine synthetase
   ATP + H2O + L-methionine → S-adenosyl-L-methionine + phosphate + diphosphate  (cytosol)
   Genes: ECIAI1_3075

L-methionine biosynthesis III
1. Methionine synthase
   5-methyltetrahydropteroyl tri-L-glutamate + L-homocysteine → tetrahydropteroyl tri-L-glutamate + L-methionine  (cytosol)
   Genes: ECIAI1_4241
2. Methionine synthase
   L-homocysteine + a 5-methyltetrahydrofolate → L-methionine + a tetrahydrofolate  (cytosol)
   Genes: ECIAI1_4241

L-methionine salvage from L-homocysteine
1. Methionine synthase
   L-homocysteine + a 5-methyltetrahydrofolate → L-methionine + a tetrahydrofolate  (cytosol)
   Genes: ECIAI1_4241

L-threonine biosynthesis
1. Homoserine kinase
   L-homoserine + ATP → H+ + O-phospho-L-homoserine + ADP  (cytosol)
   Genes: ECIAI1_0003
2. Threonine synthase
   O-phospho-L-homoserine + H2O → phosphate + L-threonine  (cytosol)
   Genes: ECIAI1_0004

salicylate biosynthesis I
1. Isochorismate synthase entC
   chorismate ⇌ isochorismate  (cytosol)
   Genes: (ECIAI1_2343) or (ECIAI1_0577)

Kdo transfer to lipid IVA II
1. 3-deoxy-D-manno-octulosonic-acid transferase
   CMP-3-deoxy-β-D-manno-octulosonate + lipid IVA (E. coli) → α-Kdo-(2→6)-lipid IVA (E. coli) + CMP + H+  (cytosol)
   Genes: ECIAI1_3803

Kdo transfer to lipid IVA I
1. 3-deoxy-D-manno-octulosonic-acid transferase
   CMP-3-deoxy-β-D-manno-octulosonate + lipid IVA (E. coli) → α-Kdo-(2→6)-lipid IVA (E. coli) + CMP + H+  (cytosol)
   Genes: ECIAI1_3803

Entner-Doudoroff shunt
1. Phosphogluconate dehydratase
   D-gluconate 6-phosphate → H2O + 2-dehydro-3-deoxy-D-gluconate 6-phosphate  (cytosol)
   Genes: ECIAI1_1924
2. KHG/KDPG aldolase
   2-dehydro-3-deoxy-D-gluconate 6-phosphate → pyruvate + D-glyceraldehyde 3-phosphate  (cytosol)
   Genes: ECIAI1_1923

D-glucosaminate degradation
1. KHG/KDPG aldolase
   2-dehydro-3-deoxy-D-gluconate 6-phosphate → pyruvate + D-glyceraldehyde 3-phosphate  (cytosol)
   Genes: ECIAI1_1923

2-deoxy-D-glucose 6-phosphate degradation
1. 2-deoxy-D-gluconate 3-dehydrogenase
   2-deoxy-D-gluconate + NAD+ → 3-dehydro-2-deoxy-D-gluconate + NADH + H+  (cytosol)
   Genes: ECIAI1_2952

UDP-N-acetyl-D-galactosamine biosynthesis III
1. glucose-6-phosphate isomerase
   D-glucopyranose 6-phosphate ⇌ β-D-fructofuranose 6-phosphate  (cytosol)
   Genes: ECIAI1_4250
2. glucosamine--fructose-6-phosphate aminotransferase
   β-D-fructofuranose 6-phosphate + L-glutamine ⇌ D-glucosamine 6-phosphate + L-glutamate  (cytosol)
   Genes: ECIAI1_3913

L-lactaldehyde degradation (anaerobic)
1. Lactaldehyde reductase
   (S)-propane-1,2-diol + NAD+ ⇌ (S)-lactaldehyde + NADH + H+  (cytosol)
   Genes: ECIAI1_2909

(Kdo)2-lipid A biosynthesis I
1. Lipid A biosynthesis lauroyl acyltransferase
   a dodecanoyl-[acp] + α-Kdo-(2->4)-α-Kdo-(2->6)-lipid IVA (E. coli) → α-Kdo-(2->4)-α-Kdo-(2->6)-(lauroyl)-lipid IVA (E. coli) + a soluble [acyl-carrier protein]  (cytosol)
   Genes: ECIAI1_1089
2. Lipid A biosynthesis
   a myristoyl-[acp] + α-Kdo-(2->4)-α-Kdo-(2->6)-(lauroyl)-lipid IVA (E. coli) → α-D-Kdo-(2→4)-α-D-Kdo-(2→6)-lipid A (E. coli) + a soluble [acyl-carrier protein]  (cytosol)
   Genes: ECIAI1_1942

N-end rule pathway I (prokaryotic)
1. Leucyl/phenylalanyl-tRNA--protein transferase
   an L-leucyl-[tRNALeu] + an N-terminal L-lysyl-[protein] → a [protein] N-terminal L-leucyl-L-lysine + H+ + a tRNALeu  (cytosol)
   Genes: ECIAI1_0925
2. Leucyl/phenylalanyl-tRNA--protein transferase
   an L-leucyl-[tRNALeu] + an N-terminal arginyl-[protein] → a [protein] N-terminal L-leucyl-L-arginine + a tRNALeu + H+  (cytosol)
   Genes: ECIAI1_0925

PWY0-1601
1. Lysine decarboxylase, constitutive
   L-lysine + H+ → cadaverine + CO2  (cytosol)
   Genes: (ECIAI1_0186) or (ECIAI1_4364)

L-lysine degradation I
1. Lysine decarboxylase, constitutive
   L-lysine + H+ → cadaverine + CO2  (cytosol)
   Genes: (ECIAI1_0186) or (ECIAI1_4364)

desferrioxamine E biosynthesis
1. Lysine decarboxylase, constitutive
   L-lysine + H+ → cadaverine + CO2  (cytosol)
   Genes: (ECIAI1_0186) or (ECIAI1_4364)

bisucaberin biosynthesis
1. Lysine decarboxylase, constitutive
   L-lysine + H+ → cadaverine + CO2  (cytosol)
   Genes: (ECIAI1_0186) or (ECIAI1_4364)

L-lysine degradation X
1. Lysine decarboxylase, constitutive
   L-lysine + H+ → cadaverine + CO2  (cytosol)
   Genes: (ECIAI1_0186) or (ECIAI1_4364)

desferrioxamine B biosynthesis
1. Lysine decarboxylase, constitutive
   L-lysine + H+ → cadaverine + CO2  (cytosol)
   Genes: (ECIAI1_0186) or (ECIAI1_4364)

aminopropylcadaverine biosynthesis
1. Lysine decarboxylase, constitutive
   L-lysine + H+ → cadaverine + CO2  (cytosol)
   Genes: (ECIAI1_0186) or (ECIAI1_4364)

lupanine biosynthesis
1. Lysine decarboxylase, constitutive
   L-lysine + H+ → cadaverine + CO2  (cytosol)
   Genes: (ECIAI1_0186) or (ECIAI1_4364)

mupirocin biosynthesis
1. Malonyl CoA-acyl carrier protein transacylase
   malonyl-CoA + a soluble [acyl-carrier protein] → CoA + a malonyl-[acp]  (cytosol)
   Genes: ECIAI1_1127

fatty acid biosynthesis (plant mitochondria)
1. Malonyl CoA-acyl carrier protein transacylase
   malonyl-CoA + a soluble [acyl-carrier protein] → CoA + a malonyl-[acp]  (cytosol)
   Genes: ECIAI1_1127

fatty acid biosynthesis initiation I
1. acetyl-coenzyme A carboxylase carboxyl transferase
   acetyl-CoA + a [carboxyl-carrier protein dimer]-N6-carboxybiotinyl-L-lysine → malonyl-CoA + a [biotin carboxyl-carrier-protein dimer]-N6-biotinyl-L-lysine  (cytosol)
   Genes: (ECIAI1_2393) or (ECIAI1_0185) or (ECIAI1_3399)
2. Malonyl CoA-acyl carrier protein transacylase
   malonyl-CoA + a soluble [acyl-carrier protein] → CoA + a malonyl-[acp]  (cytosol)
   Genes: ECIAI1_1127

D-xylose degradation IV
1. Malate synthase A
   glyoxylate + acetyl-CoA + H2O → H+ + (S)-malate + CoA  (cytosol)
   Genes: (ECIAI1_3117) or (ECIAI1_4234)

crotonyl-CoA/ethylmalonyl-CoA/hydroxybutyryl-CoA cycle (engineered)
1. Malate synthase A
   glyoxylate + acetyl-CoA + H2O → H+ + (S)-malate + CoA  (cytosol)
   Genes: (ECIAI1_3117) or (ECIAI1_4234)

L-arabinose degradation IV
1. Malate synthase A
   glyoxylate + acetyl-CoA + H2O → H+ + (S)-malate + CoA  (cytosol)
   Genes: (ECIAI1_3117) or (ECIAI1_4234)

mannitol cycle
1. Mannitol-1-phosphate 5-dehydrogenase
   D-mannitol 1-phosphate + NAD+ ⇌ H+ + β-D-fructofuranose 6-phosphate + NADH  (cytosol)
   Genes: ECIAI1_3770

mannitol degradation I
1. Mannitol-1-phosphate 5-dehydrogenase
   D-mannitol 1-phosphate + NAD+ ⇌ H+ + β-D-fructofuranose 6-phosphate + NADH  (cytosol)
   Genes: ECIAI1_3770

beta-1,4-D-mannosyl-N-acetyl-D-glucosamine degradation
1. Phosphomannomutase
   α-D-mannose 1-phosphate ⇌ D-mannopyranose 6-phosphate  (cytosol)
   Genes: ECIAI1_2123 and ECIAI1_2103
2. Mannose-6-phosphate isomerase
   D-mannopyranose 6-phosphate ⇌ β-D-fructofuranose 6-phosphate  (cytosol)
   Genes: ECIAI1_1664

D-mannose degradation I
1. Mannose-6-phosphate isomerase
   D-mannopyranose 6-phosphate ⇌ β-D-fructofuranose 6-phosphate  (cytosol)
   Genes: ECIAI1_1664

beta-(1,4)-mannan degradation
1. Phosphomannomutase
   α-D-mannose 1-phosphate ⇌ D-mannopyranose 6-phosphate  (cytosol)
   Genes: ECIAI1_2123 and ECIAI1_2103
2. Mannose-6-phosphate isomerase
   D-mannopyranose 6-phosphate ⇌ β-D-fructofuranose 6-phosphate  (cytosol)
   Genes: ECIAI1_1664

1,5-anhydrofructose degradation
1. Mannose-6-phosphate isomerase
   D-mannopyranose 6-phosphate ⇌ β-D-fructofuranose 6-phosphate  (cytosol)
   Genes: ECIAI1_1664
2. glucose-6-phosphate isomerase
   D-glucopyranose 6-phosphate ⇌ β-D-fructofuranose 6-phosphate  (cytosol)
   Genes: ECIAI1_4250

mannitol degradation II
1. Mannose-6-phosphate isomerase
   D-mannopyranose 6-phosphate ⇌ β-D-fructofuranose 6-phosphate  (cytosol)
   Genes: ECIAI1_1664

PWY3O-1743
1. Mannose-6-phosphate isomerase
   D-mannopyranose 6-phosphate ⇌ β-D-fructofuranose 6-phosphate  (cytosol)
   Genes: ECIAI1_1664

mannitol biosynthesis
1. Mannose-6-phosphate isomerase
   D-mannopyranose 6-phosphate ⇌ β-D-fructofuranose 6-phosphate  (cytosol)
   Genes: ECIAI1_1664

L-cysteine degradation III
1. 3-mercaptopyruvate sulfurtransferase
   2-oxo-3-sulfanylpropanoate + a reduced thioredoxin → pyruvate + hydrogen sulfide + an oxidized thioredoxin  (cytosol)
   Genes: ECIAI1_2573

S-methyl-5'-thioadenosine degradation IV
1. MTA/SAH nucleosidase
   S-methyl-5'-thioadenosine + H2O → 5-(methylsulfanyl)-D-ribose + adenine  (cytosol)
   Genes: ECIAI1_0158

S-methyl-5'-thioadenosine degradation I
1. MTA/SAH nucleosidase
   S-methyl-5'-thioadenosine + H2O → 5-(methylsulfanyl)-D-ribose + adenine  (cytosol)
   Genes: ECIAI1_0158

myo-inositol biosynthesis
1. Inositol-1-monophosphatase
   H2O + 1D-myo-inositol 3-monophosphate → myo-inositol + phosphate  (cytosol)
   Genes: ECIAI1_2585

N-acetylglucosamine degradation II
1. N-acetyl-D-glucosamine kinase
   N-Acetyl-D-glucosamine + ATP → N-acetyl-D-glucosamine 6-phosphate + H+ + ADP  (cytosol)
   Genes: ECIAI1_1156

NAD phosphorylation and transhydrogenation
1. inorganic polyphosphate/ATP-Nad kinase
   NAD+ + ATP → H+ + NADP+ + ADP  (cytosol)
   Genes: ECIAI1_2736
2. Nad(P) transhydrogenase
   NADPH [cytosol] + NAD+ [cytosol] + H+ [cytosol] ⇌ NADP+ [cytosol] + NADH [cytosol] + H+ [extracellular]
   Genes: (ECIAI1_1652) or (ECIAI1_1653)

mitochondrial NADPH production (yeast)
1. inorganic polyphosphate/ATP-Nad kinase
   NAD+ + ATP → H+ + NADP+ + ADP  (cytosol)
   Genes: ECIAI1_2736

NAD phosphorylation and dephosphorylation
1. inorganic polyphosphate/ATP-Nad kinase
   NAD+ + ATP → H+ + NADP+ + ADP  (cytosol)
   Genes: ECIAI1_2736
2. Nad(P) transhydrogenase
   NADPH [cytosol] + NAD+ [cytosol] + H+ [cytosol] ⇌ NADP+ [cytosol] + NADH [cytosol] + H+ [extracellular]
   Genes: (ECIAI1_1652) or (ECIAI1_1653)

PWY-8148
1. inorganic polyphosphate/ATP-Nad kinase
   NAD+ + ATP → H+ + NADP+ + ADP  (cytosol)
   Genes: ECIAI1_2736

aerobic respiration I (cytochrome c)
1. NadH-quinone oxidoreductase
   5 H+ [cytosol] + a ubiquinone [cytosol] + NADH [cytosol] ⇌ 4 H+ [extracellular] + NAD+ [cytosol] + an ubiquinol [cytosol]
   Genes: (ECIAI1_2353) or (ECIAI1_2360) or (ECIAI1_2357) or (ECIAI1_2352) or (ECIAI1_2362) or (ECIAI1_2358) or (ECIAI1_2354) or (ECIAI1_2350) or (ECIAI1_2359) or (ECIAI1_2351) or (ECIAI1_2356) or (ECIAI1_2355) or (ECIAI1_2361)
2. Succinate dehydrogenase cytochrome b556 subunit
   a ubiquinone + succinate → an ubiquinol + fumarate  (cytosol)
   Genes: (ECIAI1_0696) or (ECIAI1_0697) or (ECIAI1_0695) or (ECIAI1_0698)

Fe(II) oxidation
1. NadH-quinone oxidoreductase
   5 H+ [cytosol] + a ubiquinone [cytosol] + NADH [cytosol] ⇌ 4 H+ [extracellular] + NAD+ [cytosol] + an ubiquinol [cytosol]
   Genes: (ECIAI1_2353) or (ECIAI1_2360) or (ECIAI1_2357) or (ECIAI1_2352) or (ECIAI1_2362) or (ECIAI1_2358) or (ECIAI1_2354) or (ECIAI1_2350) or (ECIAI1_2359) or (ECIAI1_2351) or (ECIAI1_2356) or (ECIAI1_2355) or (ECIAI1_2361)

NADH to cytochrome bd oxidase electron transfer I
1. NadH-quinone oxidoreductase
   5 H+ [cytosol] + a ubiquinone [cytosol] + NADH [cytosol] ⇌ 4 H+ [extracellular] + NAD+ [cytosol] + an ubiquinol [cytosol]
   Genes: (ECIAI1_2353) or (ECIAI1_2360) or (ECIAI1_2357) or (ECIAI1_2352) or (ECIAI1_2362) or (ECIAI1_2358) or (ECIAI1_2354) or (ECIAI1_2350) or (ECIAI1_2359) or (ECIAI1_2351) or (ECIAI1_2356) or (ECIAI1_2355) or (ECIAI1_2361)
2. Cytochrome bd-II oxidase
   2 an ubiquinol [cytosol] + dioxygen [cytosol] + 4 H+ [cytosol] → 2 a ubiquinone [cytosol] + 4 H+ [extracellular] + 2 H2O [cytosol]
   Genes: (ECIAI1_1019) or (ECIAI1_0709) or (ECIAI1_1020) or (ECIAI1_0708) or (ECIAI1_3375)

NADH to cytochrome bo oxidase electron transfer I
1. NadH-quinone oxidoreductase
   5 H+ [cytosol] + a ubiquinone [cytosol] + NADH [cytosol] ⇌ 4 H+ [extracellular] + NAD+ [cytosol] + an ubiquinol [cytosol]
   Genes: (ECIAI1_2353) or (ECIAI1_2360) or (ECIAI1_2357) or (ECIAI1_2352) or (ECIAI1_2362) or (ECIAI1_2358) or (ECIAI1_2354) or (ECIAI1_2350) or (ECIAI1_2359) or (ECIAI1_2351) or (ECIAI1_2356) or (ECIAI1_2355) or (ECIAI1_2361)
2. Cytochrome o ubiquinol oxidase protein cyoD
   dioxygen [cytosol] + 5 H+ [cytosol] + 2 an ubiquinol [cytosol] → 2 H2O [cytosol] + 2 a ubiquinone [cytosol] + 5 H+ [extracellular]
   Genes: (ECIAI1_0433) or (ECIAI1_0432)

NAD salvage pathway III (to nicotinamide riboside)
1. NadH pyrophosphatase
   NAD+ + H2O → AMP + β-nicotinamide D-ribonucleotide + 2 H+  (cytosol)
   Genes: ECIAI1_4211
2. 5'-nucleotidase yfbR
   β-nicotinamide D-ribonucleotide + H2O → 1-(β-D ribofuranosyl)nicotinamide + phosphate  (cytosol)
   Genes: (ECIAI1_2365) or (ECIAI1_4596)

N-acetylneuraminate and N-acetylmannosamine degradation I
1. N-acetylmannosamine kinase
   N-Acetyl-D-mannosamine + ATP → H+ + N-acetyl-D-mannosamine 6-phosphate + ADP  (cytosol)
   Genes: ECIAI1_3364
2. N-acetyl-D-mannosamine-6-phosphate epimerase
   N-acetyl-D-mannosamine 6-phosphate ⇌ N-acetyl-D-glucosamine 6-phosphate  (cytosol)
   Genes: ECIAI1_3365

CMP-N-acetylneuraminate biosynthesis I (eukaryotes)
1. N-acetylmannosamine kinase
   N-Acetyl-D-mannosamine + ATP → H+ + N-acetyl-D-mannosamine 6-phosphate + ADP  (cytosol)
   Genes: ECIAI1_3364

aldoxime degradation
1. Pyrazinamidase/nicotinamidase
   nicotinamide + H2O → ammonium + nicotinate  (cytosol)
   Genes: ECIAI1_1831

nitrate reduction IV (dissimilatory)
1. Cytochrome c-type protein torC
   nitrate + 2 a reduced [NapC protein] + 2 H+ → H2O + 2 an oxidized [NapC protein] + nitrite  (extracellular)
   Genes: (ECIAI1_2289) or (ECIAI1_1960) or (ECIAI1_1039) or (ECIAI1_2284) or (ECIAI1_4305)

L-ornithine degradation II (Stickland reaction)
1. Ornithine carbamoyltransferase chain I (EC213 3)
   L-ornithine + carbamoyl phosphate ⇌ H+ + L-citrulline + phosphate  (cytosol)
   Genes: ECIAI1_4485

PWY-8187
1. Ornithine carbamoyltransferase chain I (EC213 3)
   L-ornithine + carbamoyl phosphate ⇌ H+ + L-citrulline + phosphate  (cytosol)
   Genes: ECIAI1_4485
2. Pyrroline-5-carboxylate reductase
   (S)-1-pyrroline-5-carboxylate + NAD(P)H + 2 H+ → L-proline + NAD(P)+  (cytosol)
   Genes: ECIAI1_0386

L-citrulline degradation
1. Carbamate kinase
   carbamate + ATP ⇌ carbamoyl phosphate + ADP  (cytosol)
   Genes: (ECIAI1_0033) or (ECIAI1_0034) or (ECIAI1_0523)
2. Ornithine carbamoyltransferase chain I (EC213 3)
   L-ornithine + carbamoyl phosphate ⇌ H+ + L-citrulline + phosphate  (cytosol)
   Genes: ECIAI1_4485

putrescine biosynthesis III
1. Ornithine decarboxylase, constitutive
   H+ + L-ornithine → CO2 + putrescine  (cytosol)
   Genes: ECIAI1_0669

superpathway of ornithine degradation
1. Ornithine decarboxylase, constitutive
   H+ + L-ornithine → CO2 + putrescine  (cytosol)
   Genes: ECIAI1_0669

oxalate degradation VI
1. oxalyl-CoA decarboxylase
   H+ + oxalyl-CoA → CO2 + formyl-CoA  (cytosol)
   Genes: ECIAI1_2438

oxalate degradation II
1. oxalyl-CoA decarboxylase
   H+ + oxalyl-CoA → CO2 + formyl-CoA  (cytosol)
   Genes: ECIAI1_2438
2. Formyl-coenzyme A transferase
   formyl-CoA + oxalate ⇌ formate + oxalyl-CoA  (cytosol)
   Genes: ECIAI1_2439

oxalate degradation III
1. oxalyl-CoA decarboxylase
   H+ + oxalyl-CoA → CO2 + formyl-CoA  (cytosol)
   Genes: ECIAI1_2438

chloramphenicol biosynthesis
1. Para-aminobenzoate synthase component 1
   chorismate + L-glutamine ⇌ 4-amino-4-deoxychorismate + L-glutamate  (cytosol)
   Genes: (ECIAI1_1881) or (ECIAI1_3499)

phosphopantothenate biosynthesis II
1. Pantothenate kinase
   (R)-pantothenate + ATP → H+ + (R)-4'-phosphopantothenate + ADP  (cytosol)
   Genes: ECIAI1_4191

superpathway of coenzyme A biosynthesis III (mammals)
1. Pantothenate kinase
   (R)-pantothenate + ATP → H+ + (R)-4'-phosphopantothenate + ADP  (cytosol)
   Genes: ECIAI1_4191

Methanobacterium thermoautotrophicum biosynthetic metabolism
1. Phosphoenolpyruvate carboxylase
   phosphoenolpyruvate + hydrogencarbonate → phosphate + oxaloacetate  (cytosol)
   Genes: ECIAI1_4164

CO2 fixation into oxaloacetate (anaplerotic)
1. Phosphoenolpyruvate carboxylase
   phosphoenolpyruvate + hydrogencarbonate → phosphate + oxaloacetate  (cytosol)
   Genes: ECIAI1_4164
2. Carbonic anhydrase 2
   hydrogencarbonate + H+ ⇌ CO2 + H2O  (cytosol)
   Genes: ECIAI1_0124

C4 photosynthetic carbon assimilation cycle, NADP-ME type
1. Phosphoenolpyruvate carboxylase
   phosphoenolpyruvate + hydrogencarbonate → phosphate + oxaloacetate  (cytosol)
   Genes: ECIAI1_4164
2. Carbonic anhydrase 2
   hydrogencarbonate + H+ ⇌ CO2 + H2O  (cytosol)
   Genes: ECIAI1_0124

D-sorbitol biosynthesis I
1. glucose-6-phosphate isomerase
   D-glucopyranose 6-phosphate ⇌ β-D-fructofuranose 6-phosphate  (cytosol)
   Genes: ECIAI1_4250

sucrose biosynthesis III
1. glucose-6-phosphate isomerase
   D-glucopyranose 6-phosphate ⇌ β-D-fructofuranose 6-phosphate  (cytosol)
   Genes: ECIAI1_4250

chitin biosynthesis
1. Phosphoglucomutase
   α-D-glucopyranose 1-phosphate ⇌ D-glucopyranose 6-phosphate  (cytosol)
   Genes: ECIAI1_0667
2. glucose-6-phosphate isomerase
   D-glucopyranose 6-phosphate ⇌ β-D-fructofuranose 6-phosphate  (cytosol)
   Genes: ECIAI1_4250

L-cysteine biosynthesis IX (Trichomonas vaginalis)
1. D-3-phosphoglycerate dehydrogenase
   3-phospho-D-glycerate + NAD+ ⇌ H+ + 3-phosphooxypyruvate + NADH  (cytosol)
   Genes: ECIAI1_3032
2. Phosphoserine aminotransferase
   O-phospho-L-serine + 2-oxoglutarate ⇌ L-glutamate + 3-phosphooxypyruvate  (cytosol)
   Genes: ECIAI1_0947

cardiolipin biosynthesis II
1. CDP-diacylglycerol--glycerol-3-phosphate 3-phosphatidyltransferase
   a CDP-diacylglycerol + sn-glycerol 3-phosphate → CMP + 1-(3-sn-phosphatidyl)-sn-glycerol 3-phosphate + H+  (cytosol)
   Genes: ECIAI1_1996
2. Phosphatidylglycerophosphatase B
   1-(3-sn-phosphatidyl)-sn-glycerol 3-phosphate + H2O → an L-1-phosphatidyl-sn-glycerol + phosphate  (cytosol)
   Genes: (ECIAI1_0418) or (ECIAI1_1301)

phosphatidylglycerol biosynthesis II (non-plastidic)
1. CDP-diacylglycerol--glycerol-3-phosphate 3-phosphatidyltransferase
   a CDP-diacylglycerol + sn-glycerol 3-phosphate → CMP + 1-(3-sn-phosphatidyl)-sn-glycerol 3-phosphate + H+  (cytosol)
   Genes: ECIAI1_1996
2. Phosphatidylglycerophosphatase B
   1-(3-sn-phosphatidyl)-sn-glycerol 3-phosphate + H2O → an L-1-phosphatidyl-sn-glycerol + phosphate  (cytosol)
   Genes: (ECIAI1_0418) or (ECIAI1_1301)

phosphatidylglycerol biosynthesis I (plastidic)
1. CDP-diacylglycerol--glycerol-3-phosphate 3-phosphatidyltransferase
   a CDP-diacylglycerol + sn-glycerol 3-phosphate → CMP + 1-(3-sn-phosphatidyl)-sn-glycerol 3-phosphate + H+  (cytosol)
   Genes: ECIAI1_1996
2. Phosphatidylglycerophosphatase B
   1-(3-sn-phosphatidyl)-sn-glycerol 3-phosphate + H2O → an L-1-phosphatidyl-sn-glycerol + phosphate  (cytosol)
   Genes: (ECIAI1_0418) or (ECIAI1_1301)

cardiolipin biosynthesis III
1. CDP-diacylglycerol--glycerol-3-phosphate 3-phosphatidyltransferase
   a CDP-diacylglycerol + sn-glycerol 3-phosphate → CMP + 1-(3-sn-phosphatidyl)-sn-glycerol 3-phosphate + H+  (cytosol)
   Genes: ECIAI1_1996
2. Phosphatidylglycerophosphatase B
   1-(3-sn-phosphatidyl)-sn-glycerol 3-phosphate + H2O → an L-1-phosphatidyl-sn-glycerol + phosphate  (cytosol)
   Genes: (ECIAI1_0418) or (ECIAI1_1301)

cardiolipin biosynthesis I
1. CDP-diacylglycerol--glycerol-3-phosphate 3-phosphatidyltransferase
   a CDP-diacylglycerol + sn-glycerol 3-phosphate → CMP + 1-(3-sn-phosphatidyl)-sn-glycerol 3-phosphate + H+  (cytosol)
   Genes: ECIAI1_1996
2. Phosphatidylglycerophosphatase B
   1-(3-sn-phosphatidyl)-sn-glycerol 3-phosphate + H2O → an L-1-phosphatidyl-sn-glycerol + phosphate  (cytosol)
   Genes: (ECIAI1_0418) or (ECIAI1_1301)